16bestgem Ectocarpus sp7: biosynthesis of Lewis epitopes (H. pylori)
Organism: Ectocarpus
3 reactions and 2 genes.

1. (Lea)-dependent (alpha-3/4)-fucosyltransferase
   GDP-β-L-fucose + a type 1 histo-blood group antigen precursor disaccharide -> a Lewis a epitope + GDP + H+  (cytosol)
   Genes: Ec_03_005030_1

2. RXN-18264
   GDP-β-L-fucose + a Lewis a epitope -> a Lewis b epitope + GDP + H+  (cytosol)
   Genes: Ec_10_003470_1

3. RXN-18234
   GDP-β-L-fucose + a type 1 histo-blood group antigen precursor disaccharide -> an H type 1 histo-blood group antigen + GDP + H+  (cytosol)
   Genes: Ec_10_003470_1

Genes: Ec_03_005030_1, Ec_10_003470_1